A KEGG organism pathway
Organism: Zymomonas mobilis subsp. mobilis NCIMB 11163 (Prokaryotes > Bacteria > Alphaproteobacteria > Zymomonas)
Genes are placed on KEGG's reference pathway by orthology. The organism may not use every step.

## Genes
* Za10_0606: molecular chaperone DnaK [K04043]
* Za10_1215: chaperonin GroEL [K04077; EC 5.6.1.7]

Name of this pathway: Integrated stress response (ISR) signaling pathway - Zymomonas mobilis subsp. mobilis NCIMB 11163
KEGG pathway zmn04156
Class: Cellular Processes > Cell growth and death
